Vitamin B6 metabolism in Acinetobacter calcoaceticus TG19588
Subsystem of AGORA2 Acinetobacter calcoaceticus TG19588, a genome-scale metabolic model of Acinetobacter calcoaceticus TG19588, version 2.01. It holds 14 reactions and 15 genes.

- D-Erythrose 4-phosphate + H2O + NAD+ <=> 4-Phospho-D-erythronate + 2 H+ + NADH in the cytosol. Erythrose 4-phosphate dehydrogenase (EC 1.2.1.72), encoded by 1221294.3.969.peg.
- 4-Phospho-D-erythronate + NAD+ <=> H+ + NADH + 2-Oxo-3-hydroxy-4-phosphobutanoate in the cytosol. Erythronate 4-phosphate (4per) dehydrogenase (EC 1.1.1.290), encoded by 1221294.3.2328_3.peg or 1221294.3.2868_4.peg.
- L-glutamate + 2-Oxo-3-hydroxy-4-phosphobutanoate <=> 2-Oxoglutarate + O-Phospho-4-hydroxy-L-threonine in the cytosol. O-Phospho-4-hydroxy-L-threonine:2-oxoglutarate aminotransferase (EC 2.6.1.52), encoded by 1221294.3.2307.peg.
- H2O + O-Phospho-4-hydroxy-L-threonine => 4-Hydroxy-L-threonine + phosphate in the cytosol. 4-Hydroxy-L-threonine synthase (EC 4.2.3.1), encoded by B790_RS0107915 or WP_003654438.1.
- NAD+ + O-Phospho-4-hydroxy-L-threonine <=> 2-Amino-3-oxo-4-phosphonooxybutyrate + H+ + NADH in the cytosol. NAD-dependent threonine 4-phosphate dehydrogenase (EC 1.1.1.262), encoded by 1221294.3.3220_6.peg.
- 2-Amino-3-oxo-4-phosphonooxybutyrate + H+ => 3-Amino-2-oxopropyl phosphate + CO2 in the cytosol. 4-hydroxythreonine-4-phosphate dehydrogenase (EC 1.1.1.262), encoded by B790_RS0116390.
- 3-Amino-2-oxopropyl phosphate + 1-deoxy-D-xylulose 5-phosphate => 2 H2O + H+ + Pyridoxine 5-phosphate + phosphate in the cytosol. pyridoxine 5-phosphate synthase (EC 2.6.99.2), encoded by 1221294.3.2240.peg.
- O2 + Pyridoxine 5-phosphate => Hydrogen peroxide + Pyridoxal 5-phosphate in the cytosol. Pyridoxine 5-Phosphate Oxidase (EC 1.4.3.5), encoded by 1221294.3.3046.peg.
- NAD+ + Pyridoxine 5-phosphate => H+ + NADH + Pyridoxal 5-phosphate in the cytosol. pyridoxine 5-phosphate oxidase (anaerboic (EC 1.4.3.5), no gene assigned.
- NAD+ + O-Phospho-4-hydroxy-L-threonine <=> 3-Amino-2-oxopropyl phosphate + CO2 + NADH in the cytosol. 4-(phosphonooxy)threonine:NAD oxidoreductase, encoded by B790_RS0116390.
- ATP + Pyridoxamine => ADP + H+ + Pyridoxamine 5-phosphate in the cytosol. Pyridoxamine Kinase (EC 2.7.1.35), encoded by B790_RS0115040 or B790_RS0117300 or DY143_RS17510 [WP_005044116.1].
- H2O + O2 + Pyridoxamine 5-phosphate => Hydrogen peroxide + Ammonium + Pyridoxal 5-phosphate in the cytosol. Pyridoxamine 5-Phosphate Oxidase (EC 1.4.3.5), encoded by B790_RS0115500 or pdxH [WP_005044252.1].
- ATP + Pyridoxal => ADP + H+ + Pyridoxal 5-phosphate in the cytosol. Pyridoxal Kinase (EC 2.7.1.35), encoded by B790_RS0115040 or B790_RS0117300 or DY143_RS17510 [WP_005044116.1].
- ATP + Pyridoxine => ADP + H+ + Pyridoxine 5-phosphate in the cytosol. Pyridoxine Kinase (EC 2.7.1.35), encoded by B790_RS0115040 or B790_RS0117300 or DY143_RS17510 [WP_005044116.1].

Genes: B790_RS0107915, WP_003654438.1, B790_RS0116390, 1221294.3.969.peg, 1221294.3.2307.peg, 1221294.3.3046.peg, 1221294.3.2240.peg, 1221294.3.2328_3.peg, 1221294.3.2868_4.peg, 1221294.3.3220_6.peg, B790_RS0115500, pdxH, B790_RS0115040, B790_RS0117300, DY143_RS17510